Sesquiterpenoid and triterpenoid biosynthesis - Hyphomicrobium denitrificans 1NES1
KEGG pathway hdt00909
Organism: Hyphomicrobium denitrificans 1NES1 (Prokaryotes > Bacteria > Alphaproteobacteria > Hyphomicrobium)
Derived from the reference map by orthology, which does not show that the pathway is active here.
Only part of this genome's gene assignments is listed here.
Class: Metabolism > Metabolism of terpenoids and polyketides

Reactions:
- Squalene <=> Diploptene (R07322, EC 5.4.99.17). Catalysed by squalene-hopene/tetraprenyl-beta-curcumene cyclase: HYPDE_24888.
- Squalene => Diplopterol. Squalene + H2O <=> Diplopterol (R07323, EC 4.2.1.129). Catalysed by squalene-hopene/tetraprenyl-beta-curcumene cyclase: HYPDE_24888.
